Vitamin B6 metabolism in Bacteroides xylanisolvens (metagenomic species pangenome msp_0021)
Subsystem of Gut microbiome atlas model msp_0021, a genome-scale metabolic model of Bacteroides xylanisolvens (metagenomic species pangenome msp_0021). It holds 13 reactions.
The model file names no subsystems; reactions are grouped by the subsystem or pathway that their identifiers have in BiGG, VMH, KEGG or MetaCyc, so a group may be only a fragment of its pathway.

1. Pyridoxamine:oxygen oxidoreductase (deaminating), EC 1.4.3.5
   H2O + O2 + PM -> NH3 + H2O2 + Pyridoxal  (cytosol)

2. ATP:pyridoxal 5'-phosphotransferase, EC 2.7.1.35
   ATP + Pyridoxal -> ADP + Pyridoxal phosphate  (cytosol)

3. Pyridoxine:oxygen oxidoreductase (deaminating), EC 1.1.3.12, 1.4.3.5
   O2 + Pyridoxol -> H2O2 + Pyridoxal  (cytosol)

4. ATP:pyridoxal 5'-phosphotransferase, EC 2.7.1.35
   ATP + Pyridoxol -> ADP + Pyridoxine phosphate  (cytosol)

5. Pyridoxine 5-phosphate:oxygen oxidoreductase (deaminating), EC 1.4.3.5
   O2 + Pyridoxine phosphate -> Pyridoxal phosphate + H2O2  (cytosol)

6. ATP:pyridoxal 5'-phosphotransferase, EC 2.7.1.35
   ATP + PM -> ADP + Pyridoxamine phosphate  (cytosol)

7. Pyridoxamine-5'-phosphate:oxygen oxidoreductase (deaminating), EC 1.4.3.5
   H2O + O2 + Pyridoxamine phosphate -> NH3 + Pyridoxal phosphate + H2O2  (cytosol)

8. 4-phospho-D-erythronate:NAD+ 2-oxidoreductase, EC 1.1.1.290
   NAD + 4-Phosphoerythronate <-> NADH + H+ + 2-Oxo-3-hydroxy-4-phosphobutanoate  (cytosol)

9. O-Phospho-4-hydroxy-L-threonine:2-oxoglutarate aminotransferase, EC 2.6.1.52
   2-Oxoglutarate + 4-(Phosphonooxy)-threonine <-> L-Glutamate + 2-Oxo-3-hydroxy-4-phosphobutanoate  (cytosol)

10. O-Phospho-4-hydroxy-L-threonine phospho-lyase (adding water), EC 4.2.3.1
   H2O + 4-(Phosphonooxy)-threonine -> Phosphate + H+ + 4-Hydroxy-L-threonine  (cytosol)

11. NAD-dependent threonine 4-phosphate dehydrogenase, EC 1.1.1.262
   NAD + 4-(Phosphonooxy)-threonine <-> NADH + H+ + 2-Amino-3-oxo-4-phosphonooxybutyrate  (cytosol)

12. rxn05116
   H+ + 2-Amino-3-oxo-4-phosphonooxybutyrate -> CO2 + 3-Amino-2-oxopropyl phosphate  (cytosol)

13. pyridoxine 5'-phosphate synthase, EC 2.6.99.2
   1-deoxy-D-xylulose5-phosphate + 3-Amino-2-oxopropyl phosphate -> 2 H2O + Phosphate + 2 H+ + Pyridoxine phosphate  (cytosol)